One subsystem of Cetobacterium_A_sp_NWS_MAG_00009_testmultiplegenomes (TheMEMOLab/SalmonMicrobialGenomeAtlas_SMGA), a genome-scale metabolic model of an organism or community that the file does not name: 3 reactions and 2 genes.

reaction | equation | compartment | EC | gene rule | PMID
hydroxymethylpyrimidine kinase (ATP) | 4-Amino-5-hydroxymethyl-2-methylpyrimidine + ATP -> 4-Amino-2-methyl-5-phosphomethylpyrimidine + ADP + H+ | cytosol | 2.7.1.49 | Cetobacterium_A_sp._NWS_MAG_00009__testmultiplegenomes.RAST.CDS.173 or Cetobacterium_A_sp._NWS_MAG_00009__testmultiplegenomes.RAST.CDS.619 | -
phosphomethylpyrimidine kinase | 4-Amino-2-methyl-5-phosphomethylpyrimidine + ATP -> 2-Methyl-4-amino-5-hydroxymethylpyrimidine diphosphate + ADP | cytosol | 2.7.4.7 | Cetobacterium_A_sp._NWS_MAG_00009__testmultiplegenomes.RAST.CDS.619 or Cetobacterium_A_sp._NWS_MAG_00009__testmultiplegenomes.RAST.CDS.173 | -
Thiamin Pyrophosphokinase (Ec 2.7.6.2) | ATP + Thiamin -> AMP + H+ + Thiamine diphosphate | cytosol | 2.7.6.2 | - | -

Genes: Cetobacterium_A_sp._NWS_MAG_00009__testmultiplegenomes.RAST.CDS.173, Cetobacterium_A_sp._NWS_MAG_00009__testmultiplegenomes.RAST.CDS.619

Subsystem: Thiamine metabolism